Pathway: Carotenoid biosynthesis - Picosynechococcus sp. PCC 73109
KEGG pathway syv00906
Organism: Picosynechococcus sp. PCC 73109 (Prokaryotes > Bacteria > Cyanobacteriota > Picosynechococcus)
The steps and any description are KEGG's general ones. This genome's genes are matched to them by orthology.
Only part of this genome's gene assignments is listed here.
Class: Metabolism > Metabolism of terpenoids and polyketides

Lycopene biosynthesis, geranylgeranyl-PP => lycopene (module M00097, complete in this genome):
(1) Geranylgeranyl diphosphate => Prephytoene diphosphate. 2 Geranylgeranyl diphosphate <=> Diphosphate + Prephytoene diphosphate (R02065, EC 2.5.1.32). Catalysed by 15-cis-phytoene synthase: AWQ23_09725.
(2) Prephytoene diphosphate => 15-cis-Phytoene. Prephytoene diphosphate <=> Diphosphate + 15-cis-Phytoene (R04218, EC 2.5.1.32). Catalysed by 15-cis-phytoene synthase: AWQ23_09725.
(3) 15-cis-Phytoene => 15,9'-dicis-Phytofluene. 15-cis-Phytoene + Plastoquinone <=> 15,9'-dicis-Phytofluene + Plastoquinol (R09653, EC 1.3.5.5). Catalysed by 15-cis-phytoene desaturase: AWQ23_09720.
(4) 15,9'-dicis-Phytofluene => 9,15,9'-tricis-zeta-Carotene. 15,9'-dicis-Phytofluene + Plastoquinone <=> 9,15,9'-tricis-zeta-Carotene + Plastoquinol (R09654, EC 1.3.5.5). Catalysed by 15-cis-phytoene desaturase: AWQ23_09720.
(5) 9,15,9'-tricis-zeta-Carotene <=> 9,9'-dicis-zeta-Carotene (R09655, EC 5.2.1.12). Catalysed by zeta-carotene isomerase: AWQ23_06140.
(6) 9,9'-dicis-zeta-Carotene => 7,9,9'-tricis-Neurosporene. 9,9'-dicis-zeta-Carotene + Quinone <=> 7,9,9'-tricis-Neurosporene + Hydroquinone (R09656, EC 1.3.5.6). Catalysed by zeta-carotene desaturase: AWQ23_02815.
(7) 7,9,9'-tricis-Neurosporene => 7,9,7',9'-tetracis-Lycopene. 7,9,9'-tricis-Neurosporene + Quinone <=> 7,9,7',9'-tetracis-Lycopene + Hydroquinone (R09658, EC 1.3.5.6). Catalysed by zeta-carotene desaturase: AWQ23_02815.
(8) 7,9,7',9'-tetracis-Lycopene <=> Lycopene (R07512, EC 5.2.1.13). Catalysed by prolycopene isomerase: AWQ23_09520.
(9) From the product of step 2: 15-cis-Phytoene => all-trans-Phytofluene. Reaction R09692.
(10) all-trans-Phytofluene => all-trans-zeta-Carotene. all-trans-Phytofluene + Acceptor <=> all-trans-zeta-Carotene + Reduced acceptor (R04787, EC 1.3.5.5). Catalysed by 15-cis-phytoene desaturase: AWQ23_09720.
(11) all-trans-zeta-Carotene => all-trans-Neurosporene. all-trans-zeta-Carotene + Reduced acceptor + Oxygen <=> all-trans-Neurosporene + 2 H2O + Acceptor (R04798, EC 1.3.5.6). Catalysed by zeta-carotene desaturase: AWQ23_02815.
(12) all-trans-Neurosporene => Lycopene. all-trans-Neurosporene + Reduced acceptor + Oxygen <=> Lycopene + Acceptor + 2 H2O (R04800, EC 1.3.5.6). Catalysed by zeta-carotene desaturase: AWQ23_02815.

Zeaxanthin biosynthesis, lycopene => beta-carotene => zeaxanthin (module M01045, complete in this genome):
(1) Lycopene <=> gamma-Carotene (R05341, EC 5.5.1.19). Catalysed by lycopene cyclase CruA: AWQ23_10770; lycopene cyclase CruP: AWQ23_00225.
(2) gamma-Carotene <=> beta-Carotene (R03824, EC 5.5.1.19). Catalysed by lycopene cyclase CruA: AWQ23_10770; lycopene cyclase CruP: AWQ23_00225.
(3) beta-Carotene => beta-Cryptoxanthin. Reaction R07558.
(4) beta-Cryptoxanthin => Zeaxanthin. Reaction R07559.

Further reactions:
- beta-Carotene => Echinenone. beta-Carotene + 2 Reduced acceptor + 2 Oxygen <=> Echinenone + 2 Acceptor + 3 H2O (R05345, EC 1.14.99.63). Catalysed by beta-carotene/zeaxanthin 4-ketolase: AWQ23_14010.
- Echinenone => Canthaxanthin. Echinenone + 2 Reduced acceptor + 2 Oxygen <=> Canthaxanthin + 2 Acceptor + 3 H2O (R07563, EC 1.14.99.63). Catalysed by beta-carotene/zeaxanthin 4-ketolase: AWQ23_14010.
- Prephytoene diphosphate => 15-cis-Phytoene. Prephytoene diphosphate <=> all-trans-Phytoene + Diphosphate (R07270, EC 2.5.1.32). Catalysed by 15-cis-phytoene synthase: AWQ23_09725.
- 15-cis-Phytoene => all-trans-Phytofluene. all-trans-Phytoene + Acceptor <=> all-trans-Phytofluene + Reduced acceptor (R04786, EC 1.3.5.5). Catalysed by 15-cis-phytoene desaturase: AWQ23_09720.
- gamma-Carotene => Chlorobactene. gamma-Carotene + 2 Acceptor <=> Chlorobactene + 2 Reduced acceptor (R07541, EC 1.3.99.39). Catalysed by carotenoid phi-ring synthase / carotenoid chi-ring synthase: AWQ23_06415.
- (3R,2'S)-Myxol 2'-alpha-L-fucoside => (3S,2'S)-4-Ketomyxol 2'-alpha-L-fucoside. (3R,2'S)-Myxol 2'-alpha-L-fucoside + 2 Reduced acceptor + 2 Oxygen <=> (3S,2'S)-4-Ketomyxol 2'-alpha-L-fucoside + 2 Acceptor + 3 H2O (R07557, EC 1.14.99.64). Catalysed by beta-carotene/zeaxanthin 4-ketolase: AWQ23_14010.
- beta-Carotene => beta-Isorenieratene. beta-Carotene + 2 Acceptor <=> beta-Isorenieratene + 2 Reduced acceptor (R07857, EC 1.3.99.39). Catalysed by carotenoid phi-ring synthase / carotenoid chi-ring synthase: AWQ23_06415.
- beta-Isorenieratene => Isorenieratene. beta-Isorenieratene + 2 Acceptor <=> Isorenieratene + 2 Reduced acceptor (R07858, EC 1.3.99.39). Catalysed by carotenoid phi-ring synthase / carotenoid chi-ring synthase: AWQ23_06415.
- 3'-Hydroxyechinenone => Phoenicoxanthin. 3'-Hydroxyechinenone + 2 Reduced acceptor + 2 Oxygen <=> Phoenicoxanthin + 2 Acceptor + 3 H2O (R07566, EC 1.14.99.64). Catalysed by beta-carotene/zeaxanthin 4-ketolase: AWQ23_14010.
- Adonixanthin => Astaxanthin. Adonixanthin + 2 Reduced acceptor + 2 Oxygen <=> Astaxanthin + 2 Acceptor + 3 H2O (R07573, EC 1.14.99.64). Catalysed by beta-carotene/zeaxanthin 4-ketolase: AWQ23_14010.
- 3-Hydroxyechinenone => Phoenicoxanthin. 3-Hydroxyechinenone + 2 Reduced acceptor + 2 Oxygen <=> Phoenicoxanthin + 2 Acceptor + 3 H2O (R07567, EC 1.14.99.63). Catalysed by beta-carotene/zeaxanthin 4-ketolase: AWQ23_14010.
- Zeaxanthin => Adonixanthin. Zeaxanthin + 2 Reduced acceptor + 2 Oxygen <=> Adonixanthin + 2 Acceptor + 3 H2O (R07571, EC 1.14.99.64). Catalysed by beta-carotene/zeaxanthin 4-ketolase: AWQ23_14010.
- beta-Cryptoxanthin => 3'-Hydroxyechinenone. beta-Cryptoxanthin + 2 Reduced acceptor + 2 Oxygen <=> 3'-Hydroxyechinenone + 2 Acceptor + 3 H2O (R07564, EC 1.14.99.63). Catalysed by beta-carotene/zeaxanthin 4-ketolase: AWQ23_14010.
- beta-Cryptoxanthin => 3-Hydroxyechinenone. beta-Cryptoxanthin + 2 Reduced acceptor + 2 Oxygen <=> 3-Hydroxyechinenone + 2 Acceptor + 3 H2O (R07565, EC 1.14.99.64). Catalysed by beta-carotene/zeaxanthin 4-ketolase: AWQ23_14010.

Modules complete in this genome:
- Lycopene biosynthesis, geranylgeranyl-PP => lycopene (M00097)
- Zeaxanthin biosynthesis, lycopene => beta-carotene => zeaxanthin (M01045)
